Fatty acid biosynthesis - Nocardioides sp. WV_118_6
KEGG pathway nocw00061
Organism: Nocardioides sp. WV_118_6 (Prokaryotes > Bacteria > Actinomycetota > Nocardioides)
Derived from the reference map by orthology, which does not show that the pathway is active here.
Only part of this genome's gene assignments is listed here.
Class: Metabolism > Lipid metabolism

Reactions
  Acetyl-[acyl-carrier protein] + Malonyl-[acyl-carrier protein] => Acetoacetyl-[acp]. Acetyl-[acyl-carrier protein] + Malonyl-[acyl-carrier protein] <=> Acetoacetyl-[acp] + CO2 + Acyl-carrier protein (R04355, EC 2.3.1.179). Catalysed by 3-oxoacyl-[acyl-carrier-protein] synthase II: ABFU82_09965.
  Acetoacetyl-[acp] <=> (3R)-3-Hydroxybutanoyl-[acyl-carrier protein]. (3R)-3-Hydroxybutanoyl-[acyl-carrier protein] + NADP+ <=> Acetoacetyl-[acp] + NADPH + H+ (R04533, EC 1.1.1.100). Catalysed by 3-oxoacyl-[acyl-carrier protein] reductase: fabG (ABFU82_01155), ABFU82_05255, ABFU82_06905, ABFU82_20795.
  Butyryl-[acp] + Malonyl-[acyl-carrier protein] => 3-Oxohexanoyl-[acp]. Butyryl-[acp] + Malonyl-[acyl-carrier protein] <=> 3-Oxohexanoyl-[acp] + CO2 + Acyl-carrier protein (R04952, EC 2.3.1.179). Catalysed by 3-oxoacyl-[acyl-carrier-protein] synthase II: ABFU82_09965.
  3-Oxohexanoyl-[acp] <=> (3R)-3-Hydroxyhexanoyl-[acyl-carrier protein]. (3R)-3-Hydroxyhexanoyl-[acyl-carrier protein] + NADP+ <=> 3-Oxohexanoyl-[acp] + NADPH + H+ (R04953, EC 1.1.1.100). Catalysed by 3-oxoacyl-[acyl-carrier protein] reductase: fabG, ABFU82_05255, ABFU82_06905, ABFU82_20795.
  Hexanoyl-[acp] + Malonyl-[acyl-carrier protein] => 3-Oxooctanoyl-[acp]. Hexanoyl-[acp] + Malonyl-[acyl-carrier protein] <=> 3-Oxooctanoyl-[acp] + CO2 + Acyl-carrier protein (R04957, EC 2.3.1.179). Catalysed by 3-oxoacyl-[acyl-carrier-protein] synthase II: ABFU82_09965.
  3-Oxooctanoyl-[acp] <=> (3R)-3-Hydroxyoctanoyl-[acyl-carrier protein]. (3R)-3-Hydroxyoctanoyl-[acyl-carrier protein] + NADP+ <=> 3-Oxooctanoyl-[acp] + NADPH + H+ (R04536, EC 1.1.1.100). Catalysed by 3-oxoacyl-[acyl-carrier protein] reductase: fabG, ABFU82_05255, ABFU82_06905, ABFU82_20795.
  Octanoyl-[acp] + Malonyl-[acyl-carrier protein] => 3-Oxodecanoyl-[acp]. Octanoyl-[acp] + Malonyl-[acyl-carrier protein] <=> 3-Oxodecanoyl-[acp] + CO2 + Acyl-carrier protein (R04960, EC 2.3.1.179). Catalysed by 3-oxoacyl-[acyl-carrier-protein] synthase II: ABFU82_09965.
  3-Oxodecanoyl-[acp] <=> (3R)-3-Hydroxydecanoyl-[acyl-carrier protein]. (3R)-3-Hydroxydecanoyl-[acyl-carrier protein] + NADP+ <=> 3-Oxodecanoyl-[acp] + NADPH (R04534, EC 1.1.1.100). Catalysed by 3-oxoacyl-[acyl-carrier protein] reductase: fabG, ABFU82_05255, ABFU82_06905, ABFU82_20795.
  Decanoyl-[acp] + Malonyl-[acyl-carrier protein] => 3-Oxododecanoyl-[acp]. Decanoyl-[acp] + Malonyl-[acyl-carrier protein] <=> 3-Oxododecanoyl-[acp] + CO2 + Acyl-carrier protein (R04963, EC 2.3.1.179). Catalysed by 3-oxoacyl-[acyl-carrier-protein] synthase II: ABFU82_09965.
  3-Oxododecanoyl-[acp] <=> (3R)-3-Hydroxydodecanoyl-[acyl-carrier protein]. (3R)-3-Hydroxydodecanoyl-[acyl-carrier protein] + NADP+ <=> 3-Oxododecanoyl-[acp] + NADPH + H+ (R04964, EC 1.1.1.100). Catalysed by 3-oxoacyl-[acyl-carrier protein] reductase: fabG, ABFU82_05255, ABFU82_06905, ABFU82_20795.
  Dodecanoyl-[acyl-carrier protein] + Malonyl-[acyl-carrier protein] => 3-Oxotetradecanoyl-[acp]. Dodecanoyl-[acyl-carrier protein] + Malonyl-[acyl-carrier protein] <=> 3-Oxotetradecanoyl-[acp] + CO2 + Acyl-carrier protein (R04726, EC 2.3.1.179). Catalysed by 3-oxoacyl-[acyl-carrier-protein] synthase II: ABFU82_09965.
  3-Oxotetradecanoyl-[acp] <=> (3R)-3-Hydroxytetradecanoyl-[acyl-carrier protein]. (3R)-3-Hydroxytetradecanoyl-[acyl-carrier protein] + NADP+ <=> 3-Oxotetradecanoyl-[acp] + NADPH + H+ (R04566, EC 1.1.1.100). Catalysed by 3-oxoacyl-[acyl-carrier protein] reductase: fabG, ABFU82_05255, ABFU82_06905, ABFU82_20795.
  Tetradecanoyl-[acp] + Malonyl-[acyl-carrier protein] => 3-Oxohexadecanoyl-[acp]. Tetradecanoyl-[acp] + Malonyl-[acyl-carrier protein] <=> 3-Oxohexadecanoyl-[acp] + CO2 + Acyl-carrier protein (R04968, EC 2.3.1.179). Catalysed by 3-oxoacyl-[acyl-carrier-protein] synthase II: ABFU82_09965.
  3-Oxohexadecanoyl-[acp] <=> (3R)-3-Hydroxypalmitoyl-[acyl-carrier protein]. (3R)-3-Hydroxypalmitoyl-[acyl-carrier protein] + NADP+ <=> 3-Oxohexadecanoyl-[acp] + NADPH + H+ (R04543, EC 1.1.1.100). Catalysed by 3-oxoacyl-[acyl-carrier protein] reductase: fabG, ABFU82_05255, ABFU82_06905, ABFU82_20795.
  Acetyl-CoA <=> Malonyl-CoA. ATP + Acetyl-CoA + HCO3- <=> ADP + Orthophosphate + Malonyl-CoA (R00742, EC 6.4.1.2). Catalysed by acetyl-CoA/propionyl-CoA/long-chain acyl-CoA carboxylase, biotin carboxylase, biotin carboxyl carrier protein: ABFU82_13025.
  Hexadecanoic acid => Palmitoyl-CoA. ATP + Hexadecanoic acid + CoA <=> AMP + Palmitoyl-CoA + Diphosphate (R01280, EC 6.2.1.3). Catalysed by long-chain-fatty-acid---CoA ligase: ABFU82_19085, ABFU82_23560.
  Acyl-[acyl-carrier protein] + Malonyl-[acyl-carrier protein] => 3-Oxoacyl-[acyl-carrier protein]. Acyl-[acyl-carrier protein] + Malonyl-[acyl-carrier protein] <=> 3-Oxoacyl-[acyl-carrier protein] + CO2 + Acyl-carrier protein (R02768, EC 2.3.1.179). Catalysed by 3-oxoacyl-[acyl-carrier-protein] synthase II: ABFU82_09965.
  3-Oxoacyl-[acyl-carrier protein] <=> (3R)-3-Hydroxyacyl-[acyl-carrier protein]. (3R)-3-Hydroxyacyl-[acyl-carrier protein] + NADP+ <=> 3-Oxoacyl-[acyl-carrier protein] + NADPH + H+ (R02767, EC 1.1.1.100). Catalysed by 3-oxoacyl-[acyl-carrier protein] reductase: fabG, ABFU82_05255, ABFU82_06905, ABFU82_20795.
  Hexadecanoyl-[acp] + Malonyl-[acyl-carrier protein] => 3-Oxostearoyl-[acp]. Hexadecanoyl-[acp] + Malonyl-[acyl-carrier protein] <=> 3-Oxostearoyl-[acp] + Acyl-carrier protein + CO2 (R07762, EC 2.3.1.179). Catalysed by 3-oxoacyl-[acyl-carrier-protein] synthase II: ABFU82_09965.
  3-Oxostearoyl-[acp] <=> (3R)-3-Hydroxyoctadecanoyl-[acyl-carrier protein]. 3-Oxostearoyl-[acp] + NADPH + H+ <=> (3R)-3-Hydroxyoctadecanoyl-[acyl-carrier protein] + NADP+ (R07763, EC 1.1.1.100). Catalysed by 3-oxoacyl-[acyl-carrier protein] reductase: fabG, ABFU82_05255, ABFU82_06905, ABFU82_20795.
  Long-chain fatty acid => Long-chain acyl-CoA. ATP + Long-chain fatty acid + CoA <=> AMP + Diphosphate + Long-chain acyl-CoA (R00390, EC 6.2.1.3). Catalysed by long-chain-fatty-acid---CoA ligase: ABFU82_19085, ABFU82_23560.

Modules complete in this genome
  beta-Oxidation, acyl-CoA synthesis (M00086)
